One subsystem of EMBL GEMs Tannerella forsythia 92A2, a genome-scale metabolic model of Tannerella forsythia 92A2: 18 reactions and 19 genes.
The model file names no subsystems; reactions are grouped by the subsystem or pathway that their identifiers have in BiGG, VMH, KEGG or MetaCyc, so a group may be only a fragment of its pathway.

reaction | equation | compartment | EC | gene rule | PMID
Enolase | D-Glycerate 2-phosphate <=> H2O + Phosphoenolpyruvate | cytosol | 4.2.1.11 | eno [WP_014225384_1] | -
Pyruvate kinase | ADP + H+ + Phosphoenolpyruvate => ATP + Pyruvate | cytosol | 2.7.1.40 | fabF [WP_014224505_1] or pyk [WP_014224819_1] | -
Glucose-1-phosphatase | D-Glucose 1-phosphate + H2O => D-Glucose + Phosphate | periplasm | 3.1.3.10 | BFO_RS03475 [WP_014224218_1] | -
Glycine-cleavage complex | NAD+ + Dihydrolipolprotein => H+ + NADH + Lipoylprotein | cytosol | 1.8.1.4 | lpdA [WP_014226163_1] | -
Phosphoglycerate mutase | D-Glycerate 2-phosphate <=> 3-Phospho-D-glycerate | cytosol | 5.4.2.12 | BFO_RS13030 [WP_014226254_1] or gpmI [WP_041591079_1] | -
Phosphoglycerate kinase | 3-Phospho-D-glycerate + ATP <=> 3-Phospho-D-glyceroyl phosphate + ADP | cytosol | 2.7.2.3 | BFO_RS01040 [WP_014223696_1] | -
Glyceraldehyde-3-phosphate dehydrogenase | Glyceraldehyde 3-phosphate + NAD+ + Phosphate <=> 3-Phospho-D-glyceroyl phosphate + H+ + NADH | cytosol | 1.2.1.59 | gap [WP_014223728_1] | -
Fructose 6-phosphate aldolase | D-Fructose 6-phosphate <=> Dihydroxyacetone + Glyceraldehyde 3-phosphate | cytosol | 4.1.2 | - | -
Fructose-bisphosphate aldolase | D-Fructose 1,6-bisphosphate <=> Dihydroxyacetone phosphate + Glyceraldehyde 3-phosphate | cytosol | 4.1.2.13 | BFO_RS13750 [WP_041590974_1] | -
Triose-phosphate isomerase | Dihydroxyacetone phosphate <=> Glyceraldehyde 3-phosphate | cytosol | 5.3.1.1 | BFO_RS01040 [WP_014223696_1] or tpiA [WP_014225750_1] | -
Glucose-1-phosphatase | D-Glucose 1-phosphate + H2O => D-Glucose + Phosphate | cytosol | 3.1.3.10 | BFO_RS03475 [WP_014224218_1] | -
Hexokinase (D-glucose:ATP) | ATP + D-Glucose => ADP + D-Glucose 6-phosphate + H+ | cytosol | 2.7.1.2 | BFO_RS04335 [WP_014224410_1] | -
Glucose-6-phosphate isomerase | D-Glucose 6-phosphate <=> D-Fructose 6-phosphate | cytosol | 5.3.1.9 | BFO_RS13880 [WP_014226422_1] | -
Phosphofructokinase | ATP + D-Fructose 6-phosphate => ADP + D-Fructose 1,6-bisphosphate + H+ | cytosol | 2.7.1.11 | BFO_RS04795 [WP_014224509_1] or pfkA [WP_041590693_1] | -
Phosphofructokinase (ppi-dependent | D-Fructose 6-phosphate + Diphosphate => D-Fructose 1,6-bisphosphate + H+ + Phosphate | cytosol | 2.7.1.90 | BFO_RS01055 [WP_014223699_1] | -
Glycogen phosphorylase | Glycogen + Phosphate => D-Glucose 1-phosphate | cytosol | - | BFO_RS00800 [WP_014223642_1] or glgP [WP_014226375_1] | -
Glucose-1-phosphate adenylyltransferase | ATP + D-Glucose 1-phosphate + H+ => ADPglucose + Diphosphate | cytosol | 2.7.7.27 | - | -
Glycogen synthase (ADPGlc) | ADPglucose => ADP + Glycogen + H+ | cytosol | 2.4.1.21 | BFO_RS01460 [WP_041591022_1] | -

Genes: eno, BFO_RS13750, BFO_RS03475, gap, lpdA, BFO_RS00800, glgP, BFO_RS01460, BFO_RS04335, BFO_RS04795, pfkA, BFO_RS01055, BFO_RS13880, BFO_RS01040, BFO_RS13030, gpmI, fabF, pyk, tpiA

Subsystem: Glycolysis / Gluconeogenesis